Galactose metabolism in Staphylococcus aureus subsp aureus D139
Subsystem of AGORA2 Staphylococcus aureus subsp aureus D139, a genome-scale metabolic model of Staphylococcus aureus subsp aureus D139, version 2.01. It holds 9 reactions and 6 genes.

- H2O + Lactose 6-phosphate ⇌ 6-Phospho-D-galactose + D-glucose in the cytosol. 6-phospho-beta-galactosidase (EC 3.2.1.85), no gene assigned.
- H2O + Lactose 6-phosphate ⇌ 6-Phospho-D-galactose + beta D-glucose in the cytosol. 6-phospho-beta-galactosidase (EC 3.2.1.85), encoded by SATG_RS14785.
- 6-Phospho-D-galactose ⇌ D-Tagatose 6-phosphate in the cytosol. galactose-6-phosphate isomerase (EC 5.3.1.26), no gene assigned.
- Galactitol 1-phosphate + NAD+ ⇌ H+ + NADH + D-Tagatose 6-phosphate in the cytosol. Galactitol-1-phosphate dehydrogenase (EC 1.1.1.251), encoded by SATG_RS04545.
- ATP + D-Galactose → ADP + D-galactopyranose 1-phosphate + H+ in the cytosol. Galactokinase (EC 2.7.1.6), no gene assigned.
- D-galactopyranose 1-phosphate + UDPglucose ⇌ D-Glucose 1-phosphate + UDP-D-galactose(2-) in the cytosol. UDPglucose-Hexose-1-Phosphate Uridylyltransferase (EC 2.7.7.12), no gene assigned.
- D-Glucose 1-phosphate + H+ + UTP ⇌ Diphosphate + UDPglucose in the cytosol. UTP-Glucose-1-Phosphate Uridylyltransferase (EC 2.7.7.9), encoded by SATG_RS16420.
- UDPglucose ⇌ UDP-D-galactose(2-) in the cytosol. UDPglucose 4-Epimerase (EC 5.1.3.2), encoded by SATG_RS04140 or SATG_RS03985.
- D-Tagatose 1,6-biphosphate ⇌ Dihydroxyacetone phosphate + Glyceraldehyde 3-phosphate in the cytosol. Tagatose-bisphosphate aldolase (EC 4.1.2.40), encoded by SATG_RS14800.

Genes: SATG_RS14785, SATG_RS16420, SATG_RS04545, SATG_RS14800, SATG_RS04140, SATG_RS03985